One subsystem of Path2Models BMID000000140320, a genome-scale metabolic model of Listeria monocytogenes serotype 1/2a (strain 08-5578): 11 reactions and 13 genes.
The model assigns no subsystems; reactions are grouped by the KEGG pathway of their KEGG reaction, so a group may be only a fragment of its pathway. Arrows are two-way because the pipeline did not curate directions.

1. L-Glutamate:ammonia ligase (ADP-forming), EC 6.3.1.2
   H(+) + L-glutamine zwitterion + ADP + phosphate ⇌ NH4(+) + ATP + L-glutamate  (intracellular)
   Genes: LM5578_1437

2. L-Glutamate:NADP+ oxidoreductase (transaminating), EC 1.4.1.13
   H(+) + 2-oxoglutarate + L-glutamine zwitterion + NADPH ⇌ NADP(+) + 2 L-glutamate  (intracellular)
   Genes: LM5578_1933 or LM5578_1934 or LM5578_0588 or LM5578_2098 or LM5578_1810 or MetaCyc_GJ8G_1960_MONOMER

3. L-glutamate:NAD+ oxidoreductase (transaminating), EC 1.4.1.14
   H(+) + NADH(2-) + 2-oxoglutarate + L-glutamine zwitterion ⇌ NAD(+) + 2 L-glutamate  (intracellular)
   Genes: LM5578_1933 or LM5578_1934 or LM5578_0588 or LM5578_2098 or LM5578_1810 or MetaCyc_GJ8G_1960_MONOMER

4. L-Glutamate:NADP+ oxidoreductase (deaminating), EC 1.4.1.13, 1.4.1.2, 1.4.1.3, 1.4.1.4
   H2O + NADP(+) + L-glutamate ⇌ H(+) + NH4(+) + 2-oxoglutarate + NADPH  (intracellular)
   Genes: LM5578_0588 or LM5578_1933 or LM5578_1934 or LM5578_2098 or MetaCyc_GJ8G_591_MONOMER or MetaCyc_GJ8G_1960_MONOMER

5. L-glutamate:NAD+ oxidoreductase (deaminating), EC 1.4.1.2, 1.4.1.3, 1.4.1.4
   H2O + NAD(+) + L-glutamate ⇌ H(+) + NADH(2-) + NH4(+) + 2-oxoglutarate  (intracellular)
   Genes: LM5578_0588 or LM5578_1933 or LM5578_1934 or LM5578_2098 or MetaCyc_GJ8G_591_MONOMER

6. L-glutamate:ferredoxin oxidoreductase (transaminating), EC 1.4.7.1
   2 H(+) + 2 reduced ferredoxin + 2-oxoglutarate + L-glutamine zwitterion ⇌ 2 oxidized ferredoxin + 2 L-glutamate  (intracellular)
   Genes: MetaCyc_GJ8G_1960_MONOMER

7. reduced ferredoxin:dinitrogen oxidoreductase (ATP-hydrolysing), EC 1.18.6.1
   8 H(+) + 8 reduced ferredoxin + 16 H2O + 16 ATP + dinitrogen ⇌ 2 NH4(+) + 8 oxidized ferredoxin + 16 ADP + 16 phosphate + H2  (intracellular)
   Genes: LM5578_1911

8. Reduced flavodoxin:dinitrogen oxidoreductase (ATP-hydrolysing), EC 1.19.6.1
   H2O + ATP + 6 a reduced flavodoxin + dinitrogen ⇌ 2 NH4(+) + 6 an oxidized flavodoxin + ADP + phosphate  (intracellular)
   Genes: LM5578_1911

9. Carbon-dioxide:ammonia ligase (ADP-forming,carbamate-phosphorylating), EC 6.3.4.16
   3 H(+) + carbamoyl phosphate(2-) + 2 ADP + phosphate ⇌ CO(2) + NH4(+) + H2O + 2 ATP  (intracellular)
   Genes: LM5578_2977 or MetaCyc_GJ8G_2067_MONOMER or MetaCyc_GJ8G_2068_MONOMER

10. carbonate hydro-lyase (carbon-dioxide-forming), EC 1.6.5.4, 4.2.1.1
   H(+) + bicarbonate ⇌ CO(2) + H2O  (intracellular)
   Genes: LM5578_0890

11. ATP:carbamate phosphotransferase, EC 2.7.2.2, 6.3.4.16
   ATP + carbamate ⇌ carbamoyl phosphate(2-) + ADP  (intracellular)
   Genes: LM5578_2977

Subsystem: Nitrogen metabolism